One subsystem of AGORA2 Streptococcus pyogenes str Manfredo, a genome-scale metabolic model of Streptococcus pyogenes str Manfredo, version 2.01: 5 reactions and 4 genes.

1. Histidase, EC 4.3.1.3
   L-histidine => Ammonium + Urocanate  (cytosol)
   Genes: SPYM_RS08715

2. Urocanase, EC 4.2.1.49
   H2O + Urocanate => 4-Imidazolone-5-propanoate  (cytosol)
   Genes: SPYM_RS08685

3. Imidazolonepropionase, EC 3.5.2.7
   4-Imidazolone-5-propanoate + H2O => N-Formimidoyl-L-glutamate + H+  (cytosol)
   Genes: SPYM_RS08680

4. formimidoylglutamase, EC 3.5.3.8
   N-Formimidoyl-L-glutamate + H2O + H+ => Formamide + L-glutamate  (cytosol)
   Genes: SPYM_RS08720

5. Glutamate Formimidoyltransferase, EC 2.1.2.5, 4.3.1.4
   N-Formimidoyl-L-glutamate + H+ + 5,6,7,8-Tetrahydrofolate => 5-Formiminotetrahydrofolate + L-glutamate  (cytosol)

Genes: SPYM_RS08720, SPYM_RS08715, SPYM_RS08680, SPYM_RS08685

Subsystem: Histidine metabolism